Styrene degradation in Sphingobacterium sp. (strain 21)
Subsystem of Path2Models BMID000000141825, a genome-scale metabolic model of Sphingobacterium sp. (strain 21). It holds 1 reaction and 2 genes.
The model assigns no subsystems; reactions are grouped by the KEGG pathway of their KEGG reaction, so a group may be only a fragment of its pathway. Arrows are two-way because the pipeline did not curate directions.

1. 4-fumarylacetoacetate fumarylhydrolase (MNXR2339_i), EC 3.7.1.2
   H2O + 4-fumarylacetoacetate(2-) <-> H(+) + acetoacetate + fumarate(2-)  (intracellular)
   Genes: MetaCyc_GH04_2674_MONOMER or MetaCyc_GH04_3966_MONOMER